Inorganic Ion Transport and Metabolism in Mahella australiensis 50-1 BON
Subsystem of KBase model GCF_000213255.1, a genome-scale metabolic model of Mahella australiensis 50-1 BON. It holds 7 reactions and 11 genes.
The model file names no subsystems; reactions are grouped by the subsystem or pathway that their identifiers have in BiGG, VMH, KEGG or MetaCyc, so a group may be only a fragment of its pathway.

- H2O [cytosol] + ATP [cytosol] + Cd2+ [cytosol] → ADP [cytosol] + Phosphate [cytosol] + H+ [cytosol] + Cd2+ [extracellular space]. Cadmium-translocating P-type ATPase (EC 3.6.3.3, 3.6.3.46, 3.A.3.-.-), encoded by MAHAU_RS06195 and MAHAU_RS09690.
- H2O [cytosol] + ATP [cytosol] + Fe2+ [extracellular space] → ADP [cytosol] + Phosphate [cytosol] + H+ [cytosol] + Fe2+ [cytosol]. iron (II) transport via ABC system, encoded by MAHAU_RS03360 and MAHAU_RS03355.
- H2O [cytosol] + ATP [cytosol] + Phosphate [extracellular space] ⇌ ADP [cytosol] + 2 Phosphate [cytosol] + H+ [cytosol]. phosphate-transporting ATPase (EC 3.6.3.27, 3.A.1.7.-, 7.3.2.1), encoded by MAHAU_RS09825 and MAHAU_RS09810 and MAHAU_RS03675 and MAHAU_RS09815.
- H2O [cytosol] + ATP [cytosol] + Zn2+ [extracellular space] → ADP [cytosol] + Phosphate [cytosol] + Zn2+ [cytosol] + H+ [cytosol]. zinc transport via ABC system (EC 3.A.1.15.-, 7.2.2.s), encoded by MAHAU_RS09640 and MAHAU_RS09645 and MAHAU_RS09650.
- H2O [cytosol] + ATP [cytosol] + fe3 [extracellular space] → ADP [cytosol] + Phosphate [cytosol] + H+ [cytosol] + fe3 [cytosol]. ATP phosphohydrolase (ferric-ion-transporting) (EC 3.6.3.30, 7.2.2.e), no gene assigned.
- H2O [cytosol] + ATP [cytosol] + Hg2+ [cytosol] → ADP [cytosol] + Phosphate [cytosol] + H+ [cytosol] + Hg2+ [extracellular space]. Mercury (Hg+2) ABC transporter, encoded by MAHAU_RS06195 and MAHAU_RS09690.
- Sulfate + H+ → 2 O2 + H2S in the cytosol. Hydrogen sulfide oxidation, no gene assigned.